One subsystem of 44742.0 (lanl/friendlyNets), a genome-scale metabolic model of Desulfovibrio fairfieldensis: 32 reactions and 15 genes.
The model file names no subsystems; reactions are grouped by the subsystem or pathway that their identifiers have in BiGG, VMH, KEGG or MetaCyc, so a group may be only a fragment of its pathway.

1. (3R)-3-Hydroxybutanoyl-[acyl-carrier-protein] hydro-lyase, EC 2.3.1.85, 2.3.1.86, 4.2.1.58
   (R)-3-Hydroxyoctanoyl-[acyl-carrier protein] <=> (2E)-Octenoyl-[acp] + H2O  (cytosol)
   Genes: WP_062253036.1

2. Octanoyl-[acyl-carrier protein]:malonyl-CoA C-acyltransferase(decarboxylating, oxoacyl- and enoyl-reducing), EC 1.3.1.9, 2.3.1.86
   NADH + H+ + (2E)-Octenoyl-[acp] => NAD + Octanoyl-ACP  (cytosol)
   Genes: WP_008684971.1

3. Octanoyl-[acyl-carrier protein]:malonyl-[acyl-carrier-protein] C-acyltransferase (decarboxylating), EC 2.3.1.179, 2.3.1.180, 2.3.1.41
   Octanoyl-ACP + Malonyl-acyl-carrierprotein- => CO2 + 3-oxodecanoyl-acp + ACP  (cytosol)
   Genes: WP_062251709.1 or WP_062251567.1

4. (3R)-3-Hydroxydecanoyl-[acyl-carrier-protein]:NADP+ oxidoreductase, EC 1.1.1.100, 2.3.1.85, 2.3.1.86
   (R)-3-Hydroxydecanoyl-[acyl-carrier protein] + NADP <=> 3-oxodecanoyl-acp + NADPH + H+  (cytosol)
   Genes: WP_062254152.1 or WP_062251710.1

5. [Acyl-carrier-protein] acetyltransferase
   hexadecanoyl-acp + CoA + H+ <=> Palmitoyl-CoA + ACP  (cytosol)
   Genes: WP_062251413.1

6. Malonyl-CoA:[acyl-carrier-protein] S-malonyltransferase, EC 2.3.1.39, 2.3.1.85, 2.3.1.86
   H+ + Malonyl-CoA + ACP <=> CoA + Malonyl-acyl-carrierprotein-  (cytosol)
   Genes: WP_062251413.1 or WP_008684722.1

7. butyryl-[acyl-carrier protein]:malonyl-[acyl-carrier-protein] C-acyltransferase (decarboxylating), EC 2.3.1.179, 2.3.1.180, 2.3.1.41
   Butyryl-ACP + Malonyl-acyl-carrierprotein- => 3-Oxohexanoyl-[acp] + CO2 + ACP  (cytosol)
   Genes: WP_062251709.1 or WP_062251567.1

8. (3R)-3-Hydroxyhexanoyl-[acyl-carrier-protein]:NADP+ oxidoreductase, EC 1.1.1.100, 2.3.1.85, 2.3.1.86
   D-3-Hydroxyhexanoyl-[acp] + NADP <=> NADPH + 3-Oxohexanoyl-[acp]  (cytosol)
   Genes: WP_062254152.1 or WP_062251710.1

9. acetyl-CoA:[acyl-carrier-protein] S-acetyltransferase, EC 2.3.1.179, 2.3.1.180, 2.3.1.38
   Acetyl-CoA + ACP <=> CoA + Acetyl-ACP  (cytosol)
   Genes: WP_008684722.1

10. Acyl-[acyl-carrier-protein]:malonyl-[acyl-carrier-protein] C-acyltransferase (decarboxylating), EC 2.3.1.179, 2.3.1.180, 2.3.1.41
   Acetyl-ACP + Malonyl-acyl-carrierprotein- => CO2 + Acetoacetyl-ACP + ACP  (cytosol)
   Genes: WP_062251709.1 or WP_062251567.1

11. (3R)-3-Hydroxybutanoyl-[acyl-carrier protein]:NADP+ oxidoreductase, EC 1.1.1.100, 2.3.1.85, 2.3.1.86
   NADP + (R)-3-Hydroxybutanoyl-[acyl-carrier protein] <=> NADPH + Acetoacetyl-ACP  (cytosol)
   Genes: WP_062254152.1 or WP_062251710.1

12. hexanoyl-[acyl-carrier protein]:malonyl-[acyl-carrier-protein] C-acyltransferase (decarboxylating), EC 2.3.1.179, 2.3.1.180, 2.3.1.41
   Hexanoyl-ACP + H+ + Malonyl-acyl-carrierprotein- => 3-oxooctanoyl-acp + CO2 + ACP  (cytosol)
   Genes: WP_062251709.1 or WP_062251567.1

13. (3R)-3-Hydroxyoctanoyl-[acyl-carrier-protein]:NADP+ oxidoreductase, EC 1.1.1.100, 2.3.1.85, 2.3.1.86
   NADP + (R)-3-Hydroxyoctanoyl-[acyl-carrier protein] <=> NADPH + H+ + 3-oxooctanoyl-acp  (cytosol)
   Genes: WP_062254152.1 or WP_062251710.1

14. FabH, EC 2.3.1.180
   Acetyl-CoA + Malonyl-acyl-carrierprotein- => Acetoacetyl-ACP + CoA + CO2  (cytosol)
   Genes: WP_062254136.1 or WP_062251711.1

15. Decanoyl-[acyl-carrier protein]:malonyl-[acyl-carrier-protein] C-acyltransferase (decarboxylating), EC 2.3.1.179, 2.3.1.180, 2.3.1.41
   Decanoyl-ACP + Malonyl-acyl-carrierprotein- => 3-oxododecanoyl-acp + CO2 + ACP  (cytosol)
   Genes: WP_062251709.1 or WP_062251567.1

16. (3R)-3-Hydroxydodecanoyl-[acyl-carrier-protein]:NADP+ oxidoreductase, EC 1.1.1.100, 2.3.1.85, 2.3.1.86
   D-3-Hydroxydodecanoyl-[acp] + NADP <=> NADPH + 3-oxododecanoyl-acp  (cytosol)
   Genes: WP_062254152.1 or WP_062251710.1

17. dodecanoyl-[acyl-carrier-protein]:malonyl-[acyl-carrier-protein] C-acyltransferase (decarboxylating), EC 2.3.1.179, 2.3.1.180, 2.3.1.41
   Dodecanoyl-ACP + Malonyl-acyl-carrierprotein- => 3-oxotetradecanoyl-acp + CO2 + ACP  (cytosol)
   Genes: WP_062251709.1 or WP_062251567.1

18. (3R)-3-Hydroxytetradecanoyl-[acyl-carrier-protein]:NADP+ oxidoreductase, EC 1.1.1.100, 2.3.1.85, 2.3.1.86
   HMA + NADP <=> NADPH + 3-oxotetradecanoyl-acp  (cytosol)
   Genes: WP_062254152.1 or WP_062251710.1

19. Tetradecanoyl-[acyl-carrier protein]:malonyl-[acyl-carrier-protein] C-acyltransferase (decarboxylating), EC 2.3.1.179, 2.3.1.180, 2.3.1.41
   Myristoyl-ACP + Malonyl-acyl-carrierprotein- => CO2 + 3-oxohexadecanoyl-acp + ACP  (cytosol)
   Genes: WP_062251709.1 or WP_062251567.1

20. (3R)-3-Hydroxypalmitoyl-[acyl-carrier-protein]:NADP+ oxidoreductase, EC 1.1.1.100, 2.3.1.85, 2.3.1.86
   R-3-hydroxypalmitoyl-acyl-carrierprotein- + NADP <=> 3-oxohexadecanoyl-acp + NADPH  (cytosol)
   Genes: WP_062254152.1 or WP_062251710.1

21. (3R)-3-Hydroxybutanoyl-[acyl-carrier-protein] hydro-lyase, EC 4.2.1.58
   (R)-3-Hydroxybutanoyl-[acyl-carrier protein] <=> But-2-enoyl-[acyl-carrier protein] + H2O  (cytosol)
   Genes: WP_062253036.1

22. Butyryl-[acyl-carrier protein]:malonyl-CoA C-acyltransferase(decarboxylating, oxoacyl- and enoyl-reducing), EC 1.3.1.9, 2.3.1.86
   NADH + 2 H+ + But-2-enoyl-[acyl-carrier protein] => NAD + Butyryl-ACP  (cytosol)
   Genes: WP_008684971.1

23. Decanoyl-[acyl-carrier protein]:malonyl-CoA C-acyltransferase(decarboxylating, oxoacyl- and enoyl-reducing), EC 1.3.1.9, 2.3.1.86
   (2E)-Decenoyl-[acp] + NADH + 2 H+ => NAD + Decanoyl-ACP  (cytosol)
   Genes: WP_008684971.1

24. (3R)-3-Hydroxybutanoyl-[acyl-carrier-protein] hydro-lyase, EC 2.3.1.85, 2.3.1.86, 4.2.1.58
   D-3-Hydroxyhexanoyl-[acp] <=> (2E)-Hexenoyl-[acp] + H2O  (cytosol)
   Genes: WP_062253036.1

25. Hexanoyl-[acyl-carrier protein]:malonyl-CoA C-acyltransferase(decarboxylating, oxoacyl- and enoyl-reducing), EC 1.3.1.9, 2.3.1.86
   NADH + H+ + (2E)-Hexenoyl-[acp] => NAD + Hexanoyl-ACP  (cytosol)
   Genes: WP_008684971.1

26. Palmitate:CoA ligase (AMP-forming), EC 6.2.1.3
   ATP + CoA + Palmitate => PPi + AMP + H+ + Palmitoyl-CoA  (cytosol)
   Genes: WP_062252037.1 or WP_083521929.1 or WP_062251921.1 or WP_062253949.1

27. (3R)-3-Hydroxybutanoyl-[acyl-carrier-protein] hydro-lyase, EC 2.3.1.85, 2.3.1.86, 4.2.1.58
   D-3-Hydroxydodecanoyl-[acp] <=> H2O + (2E)-Dodecenoyl-[acp]  (cytosol)
   Genes: WP_062253036.1

28. Dodecanoyl-[acyl-carrier protein]:malonyl-CoA C-acyltransferase(decarboxylating, oxoacyl- and enoyl-reducing), EC 1.3.1.9, 2.3.1.86
   (2E)-Dodecenoyl-[acp] + NADH + 2 H+ => Dodecanoyl-ACP + NAD  (cytosol)
   Genes: WP_008684971.1

29. Acetyl-CoA:carbon-dioxide ligase (ADP-forming), EC 6.4.1.2
   ATP + Acetyl-CoA + H2CO3 => ADP + Phosphate + H+ + Malonyl-CoA  (cytosol)
   Genes: WP_008683487.1 or WP_008683487.1

30. Tetradecanoyl-[acyl-carrier protein]:malonyl-CoA C-acyltransferase(decarboxylating, oxoacyl- and enoyl-reducing), EC 1.3.1.9, 2.3.1.86
   (2E)-Tetradecenoyl-[acp] + NADH + 2 H+ => NAD + Myristoyl-ACP  (cytosol)
   Genes: WP_008684971.1

31. (3R)-3-Hydroxypalmitoyl-[acyl-carrier-protein] hydro-lyase, EC 2.3.1.85, 2.3.1.86, 4.2.1.61
   R-3-hydroxypalmitoyl-acyl-carrierprotein- <=> H2O + (2E)-Hexadecenoyl-[acp]  (cytosol)
   Genes: WP_062253036.1

32. Hexadecanoyl-[acyl-carrier protein]:malonyl-CoA C-acyltransferase(decarboxylating, oxoacyl- and enoyl-reducing), EC 1.3.1.9, 2.3.1.86
   (2E)-Hexadecenoyl-[acp] + NADH + H+ => NAD + hexadecanoyl-acp  (cytosol)
   Genes: WP_008684971.1

Genes: WP_062253036.1, WP_062251709.1, WP_062251567.1, WP_008684971.1, WP_062254136.1, WP_062251711.1, WP_062251413.1, WP_062254152.1, WP_062251710.1, WP_008684722.1, WP_062252037.1, WP_083521929.1, WP_062251921.1, WP_062253949.1, WP_008683487.1

Subsystem: Fatty acid biosynthesis